Organism: Bos taurus
Category: Metabolic

## Summary
A triglyceride (TG, triacylglycerol, TAG, or triacylglyceride) is an ester derived from glycerol and three fatty acids. Triglycerides are the main constituents of body fat in humans and other animals, as well as vegetable fat. They are also present in the blood to enable the bidirectional transference of adipose fat and blood glucose from the liver, and are a major component of human skin oils (Wikipedia). De novo biosynthesis of triglycerides is also known as the phosphatidic acid pathway, and it is mainly associated with the liver and adipose tissue. All membrane-localized enzymes are coloured dark green in the image. First, dihydroxyacetone phosphate (or glycerone phosphate) from glycolysis is used by the cytosolic enzyme glycerol-3-phosphate dehydrogenase [NAD(+)] to synthesize sn-glycerol 3-phosphate. Second, the mitochondrial outer membrane enzyme glycerol-3-phosphate acyltransferase esterifies an acyl-group to the sn-1 position of sn-glycerol 3-phosphate to form 1-acyl-sn-glycerol 3-phosphate (lysophosphatidic acid or LPA). The next three steps are localized to the endoplasmic reticulum membrane. The enzyme 1-acyl-sn-glycerol-3-phosphate acyltransferase converts LPA into phosphatidic acid (1,2-diacyl-sn-glycerol 3-phosphate) by esterifying an acyl-group to the sn-2 position of the glycerol backbone. Next, magnesium-dependent phosphatidate phosphatase catalyzes the conversion of phosphatidic acid into diacylglycerol. Last, the enzyme diacylglycerol O-acyltransferase synthesizes triacylglycerol from diacylglycerol and a fatty acyl-CoA.

## Steps
1. NADH + Dihydroxyacetone phosphate + Hydrogen Ion => NAD + Glycerol 3-phosphate; enzyme: Glycerol-3-phosphate dehydrogenase [NAD(+)], cytoplasmic (GPD1)
2. Docosanoyl-CoA + Glycerol 3-phosphate => Coenzyme A + LPA(22:0/0:0); enzyme: Dihydroxyacetone phosphate acyltransferase (GNPAT)
3. Transport: LPA(22:0/0:0) [Mitochondrial Outer Membrane] => LPA(22:0/0:0) [Endoplasmic Reticulum Membrane]
4. Anteisopentacosanoyl-CoA + LPA(22:0/0:0) => Coenzyme A + PA(22:0/a-25:0); enzyme: 1-acyl-sn-glycerol-3-phosphate acyltransferase alpha (AGPAT1)
5. Water + PA(22:0/a-25:0) => DG(22:0/a-25:0/0:0) + Phosphate; enzyme: Lipin 1 (LPIN1)
6. DG(22:0/a-25:0/0:0) + Isotridecanoyl-CoA => Coenzyme A + TG(22:0/a-25:0/i-13:0); enzyme: Diacylglycerol O-acyltransferase 1 (DGAT1)

## Linked pathways
Glycolysis via Dihydroxyacetone phosphate

## Proteins
Glycerol-3-phosphate dehydrogenase [NAD(+)], cytoplasmic (GPD1, Q5EA88); Dihydroxyacetone phosphate acyltransferase (GNPAT, A4IF87); Lipin 1 (LPIN1, E1BPE8); Diacylglycerol O-acyltransferase 1 (DGAT1, Q8MK44); 1-acyl-sn-glycerol-3-phosphate acyltransferase alpha (AGPAT1, Q95JH2)

## Metabolites
Anteisopentacosanoyl-CoA; Coenzyme A; DG(22:0/a-25:0/0:0); Dihydroxyacetone phosphate; Docosanoyl-CoA; Glycerol 3-phosphate; Hydrogen Ion; Isotridecanoyl-CoA; LPA(22:0/0:0); NAD; NADH; PA(22:0/a-25:0); Phosphate; TG(22:0/a-25:0/i-13:0); Water

Pathway: De Novo Triacylglycerol Biosynthesis TG(22:0/a-25:0/i-13:0) (SMP0109977, PW111020)